Model Exported from COBRA Toolbox (emilpaulitz/PCM): MetaCyc:phylloquinol biosynthesis
Organism: an organism or community that the file does not name
3 reactions.

1. phytyl-diphosphate:2-carboxy-1,4-naphthoquinone phytyltransferase, EC 2.5.1.130
   [PR010401] Phytyl_diphosphate + 2-Carboxy-1,4-naphthoquinone -> CO2, carbon dioxide + Diphosphate, Pyrophosphate + 2-Phytyl-1,4-naphthoquinone  (chloroplast)
   Note: Evidence and GPR from Uniprot or BRENDA

2. NADPH:demethylphylloquinone oxidoreductase, EC 1.6.5.12
   NADPH + H+, proton + 2-Phytyl-1,4-naphthoquinone <-> NADP+ + Demethylphylloquinol  (chloroplast)

3. S-adenosyl-L-methionine:2-phytyl-1,4-naphthoquinol C-methyltransferase, EC 2.1.1.329
   S-Adenosylmethionine + Demethylphylloquinol <-> Adenosylhomocysteine + H+, proton + Phylloquinol  (chloroplast)